Cardiolipin Biosynthesis CL(8:0/13:0/18:2(9Z,11Z)/23:0) (SMP0227665)

Organism: Homo sapiens
Category: Metabolite Pathway / Metabolic

Summary
Cardiolipin (CL) is an important component of the inner mitochondrial membrane where it constitutes about 20% of the total lipid composition. It is essential for the optimal function of numerous enzymes that are involved in mitochondrial energy metabolism (Wikipedia). Cardiolipin biosynthesis occurs mainly in the mitochondria, but there also exists an alternative synthesis route for CDP-diacylglycerol that takes place in the endoplasmic reticulum. This second route may supplement this pathway. All membrane-localized enzymes are coloured dark green in the image. First, dihydroxyacetone phosphate (or glycerone phosphate) from glycolysis is used by the cytosolic enzyme glycerol-3-phosphate dehydrogenase [NAD(+)] to synthesize sn-glycerol 3-phosphate. Second, the mitochondrial outer membrane enzyme glycerol-3-phosphate acyltransferase esterifies an acyl-group to the sn-1 position of sn-glycerol 3-phosphate to form 1-acyl-sn-glycerol 3-phosphate (lysophosphatidic acid or LPA). Third, the enzyme 1-acyl-sn-glycerol-3-phosphate acyltransferase converts LPA into phosphatidic acid (PA or 1,2-diacyl-sn-glycerol 3-phosphate) by esterifying an acyl-group to the sn-2 position of the glycerol backbone. PA is then transferred to the inner mitochondrial membrane to continue cardiolipin synthesis. Fourth, magnesium-dependent phosphatidate cytidylyltransferase catalyzes the conversion of PA into CDP-diacylglycerol. Fifth, CDP-diacylglycerol--glycerol-3-phosphate 3-phosphatidyltransferase synthesizes phosphatidylglycerophosphate (PGP). Sixth, phosphatidylglycerophosphatase and protein-tyrosine phosphatase dephosphorylates PGP to form phosphatidylglycerol (PG). Last, cardiolipin synthase catalyzes the synthesis of cardiolipin by transferring a phosphatidyl group from a second CDP-diacylglycerol to PG. It requires a divalent metal cation cofactor.

References
PMID 16678169, PMID 21173190, PMID 22409430, PMID 18238778, PMID 16460752, PMID 24549054, PMID 7772607, PMID 14702039, PMID 17974005